One subsystem of 1496.6058.PATRIC.KEGGprot.bhi (csbl/cdifficile_diet_interactions), a genome-scale metabolic model of an organism or community that the file does not name: 3 reactions and 4 genes.
The model file names no subsystems; reactions are grouped by the subsystem or pathway that their identifiers have in BiGG, VMH, KEGG or MetaCyc, so a group may be only a fragment of its pathway.
Identifiers like lmoi:VV02_16325 are KEGG genes, often of other species, which seem to stand in for this genome's matching genes.

reaction | equation | compartment | EC | gene rule | PMID
4-isopropenyl-7-methyloxepan-2-one lactonohydrolase | (4S,7R)-4-Isopropenyl-7-methyl-2-oxo-oxepanone + H2O => (3S)-6-Hydroxy-3-isopropenyl-heptanoate + H+ | cytosol | 3.1.1.83 | lmoi:VV02_16325 or kphy:AOZ06_24390 | -
Perillyl-alcohol:NAD+ oxidoreductase | Perillyl alcohol + NAD <=> Perillaldehyde + NADH + H+ | cytosol | 1.1.1.144 | ag:AAC25032 | -
Aldehyde:NAD+ oxidoreductase | H2O + NAD + Perillaldehyde <=> Perillic acid + NADH + 2 H+ | cytosol | 1.2.1.3 | cdc:CD196_2070 | -

Genes: lmoi:VV02_16325, kphy:AOZ06_24390, ag:AAC25032, cdc:CD196_2070

Subsystem: Limonene and pinene degradation